One subsystem of Pseudomonas_aeruginosa_PAO1_SEED_model (yw595/SEED), a genome-scale metabolic model of Pseudomonas aeruginosa PAO1: 4 reactions and 3 genes.

reaction | equation | compartment | EC | gene rule | PMID
D-glycero-D-manno-hepose 1-phosphate adenyltransferase | ATP + D-Glycero-D-manno-heptose1-phosphate <=> PPi + ADP-D-glycero-D-manno-heptose | cytosol | 2.7.-.- | peg.4993 | -
ADP-D-glycero-D-manno-heptose 6-epimerase | ADP-D-glycero-D-manno-heptose <=> ADP-L-glycero-D-manno-heptose | cytosol | 5.1.3.20 | peg.3337 | -
sedoheptulose 7-phosphate isomerase | Sedoheptulose7-phosphate <=> D-Glycero-D-manno-heptose7-phosphate | cytosol | 5.-.-.- | peg.4425 | -
D-glycero-D-manno-heptose 7-phosphate kinase | ATP + D-Glycero-D-manno-heptose7-phosphate <=> ADP + D-Glycero-D-manno-heptose1-7-bisphosphate | cytosol | 2.7.-.- | peg.4993 | -

Subsystem: LOS core oligosaccharide biosynthesis